Folate biosynthesis in Verrucomicrobia bacterium CIM:MAG 792 1 (metagenomic species pangenome msp_1182)
Subsystem of Gut microbiome atlas model msp_1182, a genome-scale metabolic model of Verrucomicrobia bacterium CIM:MAG 792 1 (metagenomic species pangenome msp_1182). It holds 13 reactions.
The model file names no subsystems; reactions are grouped by the subsystem or pathway that their identifiers have in BiGG, VMH, KEGG or MetaCyc, so a group may be only a fragment of its pathway.

- H2O + GTP => Formamidopyrimidine nucleoside triphosphate in the cytosol. GTP 7,8-8,9-dihydrolase (EC 3.5.4.16), no gene assigned.
- H2O + Formamidopyrimidine nucleoside triphosphate <=> Formate + H+ + 2,5-Diaminopyrimidine nucleoside triphosphate in the cytosol. Formamidopyrimidine nucleoside triphosphate 7,8-8,9-dihydrolase (EC 3.5.4.16), no gene assigned.
- 2,5-Diaminopyrimidine nucleoside triphosphate <=> 2,5-Diamino-6-(5'-triphosphoryl-3',4'-trihydroxy-2'-oxopentyl)- amino-4-oxopyrimidine in the cytosol. GTP 7,8-8,9-dihydrolase (EC 3.5.4.16, 6.-.-.-), no gene assigned.
- 2,5-Diamino-6-(5'-triphosphoryl-3',4'-trihydroxy-2'-oxopentyl)- amino-4-oxopyrimidine => H2O + 7,8-Dihydroneopterin 3'-triphosphate in the cytosol. 2-Amino-4-hydroxy-6-(erythro-1,2,3-trihydroxypropyl) (EC 3.5.4.16), no gene assigned.
- 7,8-Dihydroneopterin 3'-triphosphate <=> H+ + Triphosphate + 6-Pyruvoyltetrahydropterin in the cytosol. 2-Amino-4-hydroxy-6-(erythro-1,2,3-trihydroxypropyl) (EC 4.2.3.12), no gene assigned.
- 3 H2O + 7,8-Dihydroneopterin 3'-triphosphate => 3 Phosphate + 3 H+ + Dihydroneopterin in the cytosol. 2-Amino-4-hydroxy-6-(erythro-1,2,3-trihydroxypropyl) (EC 3.1.3.1), no gene assigned.
- Dihydroneopterin <=> Glycolaldehyde + 6-hydroxymethyl dihydropterin in the cytosol. 2-Amino-4-hydroxy-6-(D-erythro-1,2,3-trihydroxypropyl)-7,8- (EC 4.1.2.25), no gene assigned.
- ABEE + 6-hydroxymethyl dihydropterin => H2O + Dihydropteroate in the cytosol. 2-Amino-4-hydroxy-6-hydroxymethyl-7,8-dihydropteridine:4- (EC 2.5.1.15), no gene assigned.
- ATP + L-Glutamate + Dihydropteroate => ADP + Phosphate + H+ + Dihydrofolate in the cytosol. 7,8-dihydropteroate:L-glutamate ligase (ADP-forming) (EC 6.3.2.12, 6.3.2.17), no gene assigned.
- ATP + 6-hydroxymethyl dihydropterin => AMP + 2-Amino-4-hydroxy-6-hydroxymethyl-7-8-dihydropteridinediphosphate in the cytosol. ATP:2-amino-4-hydroxy-6-hydroxymethyl-7,8-dihydropteridine (EC 2.7.6.3), no gene assigned.
- ABEE + 2-Amino-4-hydroxy-6-hydroxymethyl-7-8-dihydropteridinediphosphate => PPi + Dihydropteroate in the cytosol. 2-Amino-4-hydroxy-6-hydroxymethyl-7,8-dihydropteridine- (EC 2.5.1.15), no gene assigned.
- ATP + L-Glutamate + Tetrahydrofolate => ADP + Phosphate + H+ + THF-L-glutamate in the cytosol. Tetrahydrofolate:L-glutamate gamma-ligase (ADP-forming) (EC 6.3.2.17), no gene assigned.
- ADC => Pyruvate + H+ + ABEE in the cytosol. 4-amino-4-deoxychorismate pyruvate-lyase (EC 4.1.3.38), no gene assigned.